Lipopolysaccharide biosynthesis in Aliivibrio fischeri ES114
Subsystem of No description (dengxiao01/model_contorl), a genome-scale metabolic model of Aliivibrio fischeri ES114. It holds 5 reactions and 4 genes.
The model file names no subsystems; reactions are grouped by the subsystem or pathway that their identifiers have in BiGG, VMH, KEGG or MetaCyc, so a group may be only a fragment of its pathway.

1. mnxr145456, EC 2.4.1.182
   UDP + H(+) + lipid A disaccharide (E. coli) ⇌ UDP-2-N,3-O-bis[(3R)-3-hydroxytetradecanoyl]-alpha-D-glucosamine + 2-N,3-O-bis[(3R)-3-hydroxytetradecanoyl]-alpha-D-glucosaminyl 1-phosphate  (generic compartment 1)
   Genes: lpxB;VF_1949
   Rhea 22668, 22669; KEGG R04606; MetaNetX MNXR145456

2. mnxr146734, EC 3.6.1.54
   UMP + 2 H(+) + 2-N,3-O-bis[(3R)-3-hydroxytetradecanoyl]-alpha-D-glucosaminyl 1-phosphate ⇌ UDP-2-N,3-O-bis[(3R)-3-hydroxytetradecanoyl]-alpha-D-glucosamine + H2O  (generic compartment 1)
   Genes: lpxH;VF_1602
   Rhea 25213, 25214; KEGG R04549; MetaNetX MNXR146734

3. mnxr151869, EC 2.7.1.167
   H(+) + ADP + D-glycero-beta-D-manno-heptose 1,7-bisphosphate ⇌ ATP + D-glycero-beta-D-manno-heptose 7-phosphate  (generic compartment 1)
   Genes: hldE;VF_2234
   Rhea 27473, 27474; KEGG R05646; MetaNetX MNXR151869

4. mnxr191957, EC 2.7.7.70
   ADP-D-glycero-beta-D-manno-heptose + diphosphate ⇌ D-glycero-beta-D-manno-heptose 1-phosphate + H(+) + ATP  (generic compartment 1)
   Genes: hldE;VF_2234
   Rhea 27465, 27466; KEGG R05644; MetaNetX MNXR191957

5. mnxr192046, EC 3.5.1.108
   UDP-3-O-[(3R)-3-hydroxytetradecanoyl]-N-acetyl-alpha-D-glucosamine + H2O ⇌ UDP-3-O-[(3R)-3-hydroxytetradecanoyl]-alpha-D-glucosamine + acetate  (generic compartment 1)
   Genes: lpxC;VF_2195
   Rhea 25209, 25210; KEGG R04587; MetaNetX MNXR192046